beta-Alanine metabolism in Legionella lansingensis
Subsystem of 45067.5 (emmamglass/PATHGENN), a genome-scale metabolic model of Legionella lansingensis. It holds 7 reactions and 9 genes.
The model file names no subsystems; reactions are grouped by the subsystem or pathway that their identifiers have in BiGG, VMH, KEGG or MetaCyc, so a group may be only a fragment of its pathway.
Gene identifiers with a prefix, such as bxe:Bxe_A0172, appear to be sequence matches in KEGG and can belong to other species.

1. 3-aminopropanal:NAD+ oxidoreductase (rxn31895_c), EC 1.2.1.-, 1.2.1.19, 1.2.1.3
   3-Aminopropanal + H2O + NAD <-> beta-Alanine + NADH + 2 H+  (cytosol)
   Genes: bxe:Bxe_A0172 or llg:44548918_01114

2. Pantoate:Beta-Alanine Ligase (Amp-Forming) (rxn35352_c), EC 6.3.2.1
   ATP + beta-Alanine + Pantoate -> PPi + AMP + 2 H+ + PAN  (cytosol)
   Genes: llg:44548918_02463

3. 3-Hydroxypropionyl-CoA hydro-lyase (rxn32064_c), EC 4.2.1.116, 4.2.1.17
   3-Hydroxypropanoyl-CoA <-> Acrylyl-CoA + H2O  (cytosol)
   Genes: llg:44548918_01649 or llg:44548918_01189 or dex:HWD60_13890

4. Propanoyl-Coa:(Acceptor) 2,3-Oxidoreductase (rxn32155_c), EC 1.3.99.3
   Acrylyl-CoA + FADH2 -> FAD + Propionyl-CoA  (cytosol)
   Genes: llg:44548918_02747

5. 3-Oxopropanoate:NAD+ oxidoreductase (decarboxylating, (rxn23817_c), EC 1.2.1.18, 1.2.1.27
   NAD + CoA + 3-Oxopropanoate <-> NADH + CO2 + Acetyl-CoA  (cytosol)
   Genes: llg:44548918_00134

6. 3-Oxopropanoate:NADP+ oxidoreductase (decarboxylating, (rxn37807_c), EC 1.2.1.18
   NADP + CoA + 3-Oxopropanoate <-> NADPH + CO2 + Acetyl-CoA  (cytosol)
   Genes: llg:44548918_00134

7. L-Aspartate 1-Carboxy-Lyase (Beta-Alanine-Forming) (rxn00346_c), EC 4.1.1.11, 4.1.1.15
   L-Aspartate + H+ -> beta-Alanine + CO2  (cytosol)
   Genes: llg:44548918_00274